Aminoacyl-tRNA biosynthesis - Staphylococcus aureus subsp. aureus CN1 (CA-MRSA)
KEGG pathway saun00970
Organism: Staphylococcus aureus subsp. aureus CN1 (CA-MRSA) (Prokaryotes > Bacteria > Bacilli > Staphylococcus)
Genes are placed on KEGG's reference pathway by orthology. The organism may not use every step.
Class: Genetic Information Processing > Translation

Reactions:
  L-Glutamate => L-Glutamyl-tRNA(Gln). ATP + L-Glutamate + tRNA(Gln) <=> AMP + Diphosphate + L-Glutamyl-tRNA(Gln) (R03651, EC 6.1.1.24). Catalysed by nondiscriminating glutamyl-tRNA synthetase: SAKOR_00513.
  L-Glutamate => L-Glutamyl-tRNA(Glu). tRNA(Glu) + L-Glutamate + ATP <=> L-Glutamyl-tRNA(Glu) + Diphosphate + AMP (R05578, EC 6.1.1.24). Catalysed by nondiscriminating glutamyl-tRNA synthetase: SAKOR_00513.

Other genes on the map:
  SAKOR_r013: tRNA-Ala [K14218]
  SAKOR_r043: tRNA-Ala [K14218]
  SAKOR_r011: tRNA-Arg [K14219]
  SAKOR_r017: tRNA-Arg [K14219]
  SAKOR_r020: tRNA-Arg [K14219]
  SAKOR_r045: tRNA-Arg [K14219]
  SAKOR_r019: tRNA-Asn [K14220]
  SAKOR_r023: tRNA-Asn [K14220]
  SAKOR_r065: tRNA-Asn [K14220]
  SAKOR_r002: tRNA-Asp [K14221]
  SAKOR_r027: tRNA-Asp [K14221]
  SAKOR_r038: tRNA-Asp [K14221]
  SAKOR_r040: tRNA-Asp [K14221]
  SAKOR_r031: tRNA-Cys [K14222]
  SAKOR_r032: tRNA-Gln [K14223]
  SAKOR_r061: tRNA-Gln [K14223]
  SAKOR_r001: tRNA-Glu [K14224]
  SAKOR_r022: tRNA-Glu [K14224]
  SAKOR_r064: tRNA-Glu [K14224]
  SAKOR_r009: tRNA-Gly [K14225]
  SAKOR_r024: tRNA-Gly [K14225]
  SAKOR_r030: tRNA-Gly [K14225]
  SAKOR_r047: tRNA-Gly [K14225]
  SAKOR_r058: tRNA-Gly [K14225]
  SAKOR_r025: tRNA-His [K14226]
  SAKOR_r033: tRNA-His [K14226]
  SAKOR_r010: tRNA-Leu [K14228]
  SAKOR_r029: tRNA-Leu [K14228]
  SAKOR_r046: tRNA-Leu [K14228]
  SAKOR_r048: tRNA-Leu [K14228]
  SAKOR_r059: tRNA-Leu [K14228]
  SAKOR_r008: tRNA-Lys [K14229]
  SAKOR_r049: tRNA-Lys [K14229]
  SAKOR_r060: tRNA-Lys [K14229]
  SAKOR_r028: tRNA-Met [K14230]
  SAKOR_r039: tRNA-Met [K14230]
  SAKOR_r041: tRNA-Met [K14230]
  SAKOR_r042: tRNA-Met [K14230]
  SAKOR_r026: tRNA-Phe [K14231]
  SAKOR_r037: tRNA-Phe [K14231]
  SAKOR_r012: tRNA-Pro [K14232]
  SAKOR_r044: tRNA-Pro [K14232]
  SAKOR_r018: tRNA-Ser [K14233]
  SAKOR_r021: tRNA-Ser [K14233]
  SAKOR_r007: tRNA-Thr [K14234]
  SAKOR_r036: tRNA-Thr [K14234]
  SAKOR_r050: tRNA-Thr [K14234]
  SAKOR_r034: tRNA-Trp [K14235]
  SAKOR_r035: tRNA-Tyr [K14236]
  SAKOR_r062: tRNA-Tyr [K14236]
  SAKOR_r006: tRNA-Val [K14237]
  SAKOR_r051: tRNA-Val [K14237]
  SAKOR_r063: tRNA-Val [K14237]
  SAKOR_01860: Glutaminyl-tRNA synthase (glutamine-hydrolyzing) subunit
  SAKOR_01859: Aspartyl/glutamyl-tRNA(Asn/Gln) amidotransferase subunit
  SAKOR_01861: Aspartyl/glutamyl-tRNA(Asn/Gln) amidotransferase subunit
